EMBL GEMs Corynebacterium aurimucosum ATCC 700975: Reactions with no subsystem
Organism: Corynebacterium aurimucosum ATCC 700975
18 reactions and 7 genes.

- Arsenate + Reduced thioredoxin => Arsenite + H2O + Oxidized thioredoxin in the cytosol. Arsenate reductase (thioredoxin) (EC 1.20.4.4), no gene assigned.
- Reduced FMN + NADP+ => FMN + H+ + NADPH in the cytosol. NAD(P)H-flavin oxidoreductase (EC 1.5.1.39), no gene assigned.
- Acetoacetyl-CoA + H+ + NADH <=> NAD+ + S 3 Hydroxybutyryl CoA in the cytosol. 3 hydroxyacyl CoA dehydrogenase  acetoacetyl CoA, encoded by CAURI_RS14185.
- S 3 Hydroxybutyryl CoA <=> Crotonoyl-CoA + H2O in the cytosol. 3 hydroxyacyl CoA dehydratase  3 hydroxybutanoyl CoA, no gene assigned.
- 4-Hydroxy-2-oxopentanoate => Acetaldehyde + Pyruvate in the cytosol. HOPNTAL3 (EC 4.1.3.39), no gene assigned.
- (S)-2-Acetolactate + H+ + NADPH => (R)-2,3-Dihydroxy-3-methylbutanoate + NADP+ in the cytosol. Acetohydroxy acid isomeroreductase (EC 1.1.1.86), encoded by ilvC.
- 3-Oxohexanoyl-CoA + CoA => Acetyl-CoA + Butanoyl-CoA in the cytosol. 3-ketoacyl-CoA thiolase (EC 2.3.1.9), encoded by CAURI_RS11390.
- 3-Oxooctanoyl-CoA + CoA => Acetyl-CoA + Hexanoyl-CoA (n-C6:0CoA) in the cytosol. 3-ketoacyl-CoA thiolase (EC 2.3.1.9), encoded by CAURI_RS11390.
- 3-Oxodecanoyl-CoA + CoA => Acetyl-CoA + Octanoyl-CoA (n-C8:0CoA) in the cytosol. 3-ketoacyl-CoA thiolase (EC 2.3.1.9), encoded by CAURI_RS11390.
- 3-Oxododecanoyl-CoA + CoA => Acetyl-CoA + Decanoyl-CoA (n-C10:0CoA) in the cytosol. 3-ketoacyl-CoA thiolase (EC 2.3.1.9), encoded by CAURI_RS11390.
- 3-Oxotetradecanoyl-CoA + CoA => Acetyl-CoA + Dodecanoyl-CoA (n-C12:0CoA) in the cytosol. 3-ketoacyl-CoA thiolase (EC 2.3.1.9), encoded by CAURI_RS11390.
- 3-Oxohexadecanoyl-CoA + CoA => Acetyl-CoA + Tetradecanoyl-CoA (n-C14:0CoA) in the cytosol. 3-ketoacyl-CoA thiolase (EC 2.3.1.9), encoded by CAURI_RS11390.
- Nicotinate D-ribonucleotide + Diphosphate <=> H+ + Nicotinate + 5-Phospho-alpha-D-ribose 1-diphosphate in the cytosol. Nicotinate phosphoribosyltransferase, encoded by CAURI_RS11030.
- 3-Phospho-D-glycerate <=> D-Glycerate 2-phosphate in the cytosol. Phosphoglycerate mutase (EC 5.4.2.12), encoded by CAURI_RS09670.
- D-Glucose 6-phosphate + H2O => D-Glucose + Phosphate in the cytosol. PPGKr (EC 3.1.3.9), encoded by ppgK.
- 2 Reduced glutathione + S-Sulfo-L-cysteine <=> L-Cysteine + Oxidized glutathione + H+ + Sulfite in the cytosol. SCYSSL, no gene assigned.
- L-Cysteine + H+ + NADPH => L-Alanine + Hydrogen sulfide + NADP+ in the cytosol. Cysteine lyase (nadph), encoded by CAURI_RS00720.
- 0.000215957 10-Formyltetrahydrofolate + 0.497466 L-Alanine + 0.000215957 S-Adenosyl-L-methionine + 0.286451 L-Arginine + 0.233442 L-Asparagine + 0.233442 L-Aspartate + 52.4155 ATP + 0.00504062 Calcium + 0.00504062 Chloride + 0.000557809 CoA + 9.68419e-05 Co2+ + 0.129292 CTP + 0.000686609 Cu2+ + 0.0886878 L-Cysteine + 0.0253397 DATP + 0.0261638 DCTP + 0.0261638 DGTP + 0.0253397 DTTP + 0.000215957 FAD + 0.00650293 Fe2+ + 0.00756142 Fe3+ + 0.254849 L-Glutamine + 0.254849 L-Glutamate + 0.59329 Glycine + 0.208303 GTP + 47.0666 H2O + 0.0917461 L-Histidine + 0.281354 L-Isoleucine + 0.189029 Potassium + 0.436303 L-Leucine + 0.332324 L-Lysine + 0.148832 L-Methionine + 0.00840103 Magnesium + 0.000215957 5,10-Methylenetetrahydrofolate + 0.000669178 Mn2+ + 9.68419e-05 Menaquinol 8 + 0.00177318 NAD+ + 0.000432883 NADP+ + 0.179414 L-Phenylalanine + 0.214074 L-Proline + 0.000215957 Pyridoxal 5'-phosphate + 0.000215957 Riboflavin + 0.208977 L-Serine + 0.004201 Sulfate + 0.000215957 5,6,7,8-Tetrahydrofolate + 0.000215957 Thiamine diphosphate + 0.245675 L-Threonine + 0.0550478 L-Tryptophan + 0.133541 L-Tyrosine + 0.0968419 Undecaprenyl-diphospho-N-acetylmuramoyl-(N-acetylglucosamine)-L-ala-D-glu-meso-2,6-diaminopimeloyl-D-ala-D-ala + 0.139553 UTP + 0.409798 L-Valine + 0.000330231 Zinc => 52.2462 ADP + 52.2462 H+ + 52.242 Phosphate + 0.749462 Diphosphate in the cytosol. Biomass reaction, no gene assigned.

Genes: CAURI_RS00720, CAURI_RS14185, ilvC, CAURI_RS11390, CAURI_RS11030, CAURI_RS09670, ppgK